Glycolysis/gluconeogenesis in Campylobacter jejuni subsp jejuni 1997 1
Subsystem of AGORA2 Campylobacter jejuni subsp jejuni 1997 1, a genome-scale metabolic model of Campylobacter jejuni subsp jejuni 1997 1, version 2.01. It holds 17 reactions and 19 genes.

1. Acetyl Coenzyme A Synthetase (ACS), EC 6.2.1.1
   Acetate + ATP + CoA => Acetyl-CoA + AMP + Diphosphate  (cytosol)
   Genes: WP_002898619.1 or CJE16_RS07335

2. alcohol dehydrogenase (ethanol) (ALCD2x), EC 1.1.1.1, 1.1.1.71
   Ethanol + NAD+ <=> Acetaldehyde + H+ + NADH  (cytosol)
   Genes: (CJE16_RS07280 or WP_002900340.1) or (WP_002900340.1 or CJE16_RS07280)

3. Enolase (ENO), EC 4.2.1.11
   D-Glycerate 2-phosphate <=> H2O + Phosphoenolpyruvate  (cytosol)
   Genes: 889221.3.687_3.peg

4. Pyruvate Kinase (PYK), EC 2.7.1.40
   ADP + H+ + Phosphoenolpyruvate => ATP + Pyruvate  (cytosol)
   Genes: 889221.3.820_36.peg

5. L-Lactate Dehydrogenase (LDH_L), EC 1.1.1.27
   L-lactate + NAD+ <=> H+ + NADH + Pyruvate  (cytosol)
   Genes: (CJE16_RS01310 or WP_002899812.1) or (CJE16_RS01310 or WP_002899812.1)

6. phosphoenolpyruvate synthase (PPS), EC 2.7.9.2
   ATP + H2O + Pyruvate => AMP + 2 H+ + Phosphoenolpyruvate + phosphate  (cytosol)
   Genes: CJE16_RS06870

7. Fructose-Bisphosphate Aldolase (FBA), EC 4.1.2.13
   D-Fructose 1,6-bisphosphate <=> Dihydroxyacetone phosphate + Glyceraldehyde 3-phosphate  (cytosol)
   Genes: 889221.3.1279_5.peg

8. Triose-Phosphate Isomerase (TPI), EC 5.3.1.1
   Dihydroxyacetone phosphate <=> Glyceraldehyde 3-phosphate  (cytosol)
   Genes: 889221.3.294_45.peg

9. Glyceraldehyde-3-Phosphate Dehydrogenase (GAPD), EC 1.2.1.12, 1.2.1.59
   Glyceraldehyde 3-phosphate + NAD+ + phosphate <=> 3-Phospho-D-glyceroyl phosphate + H+ + NADH  (cytosol)
   Genes: CJE16_RS06945

10. Diphosphoglyceromutase (DPGM), EC 5.4.2.4
   3-Phospho-D-glyceroyl phosphate <=> 2,3-bisphosphonato-D-glycerate(5-) + H+  (cytosol)
   Genes: CJE16_RS06925

11. Phosphoglycerate Kinase (PGK), EC 2.7.2.3
   3-Phospho-D-glycerate + ATP <=> 3-Phospho-D-glyceroyl phosphate + ADP  (cytosol)
   Genes: 889221.3.295_30.peg

12. Fructose-Bisphosphatase (FBP), EC 3.1.3.11
   D-Fructose 1,6-bisphosphate + H2O => D-Fructose 6-phosphate + phosphate  (cytosol)
   Genes: 889221.3.1179_8.peg

13. beta-D-Glucose 6-phosphate ketol-isomerase (G6PI3), EC 5.3.1.9
   beta-D-glucose 6-phosphate <=> D-Fructose 6-phosphate  (cytosol)
   Genes: WP_002898617.1 or CJE16_RS07345

14. Glucose-6-Phosphate Isomerase (PGI), EC 5.3.1.9
   D-Glucose 6-phosphate <=> D-Fructose 6-phosphate  (cytosol)
   Genes: 889221.3.211_27.peg

15. Phosphoglycerate Mutase (PGM), EC 5.4.2.1, 5.4.2.11, 5.4.2.12
   D-Glycerate 2-phosphate <=> 3-Phospho-D-glycerate  (cytosol)
   Genes: 889221.3.891_34.peg

16. Phosphoglucomutase (PGMT), EC 5.4.2.2, 5.4.2.5, 5.4.2.8
   D-Glucose 1-phosphate <=> D-Glucose 6-phosphate  (cytosol)
   Genes: CJE16_RS06925

17. alpha-D-Glucose 6-phosphate ketol-isomerase (G6PI), EC 5.3.1.9
   D-Glucose 6-phosphate <=> beta-D-glucose 6-phosphate  (cytosol)
   Genes: WP_002898617.1 or CJE16_RS07345